Enterococcus faecalis ATCC 29212 (maitevs/proyecto_redes): Nitrogen metabolism
Organism: Enterococcus faecalis ATCC 29212
3 reactions and 8 genes.
The model file names no subsystems; reactions are grouped by the subsystem or pathway that their identifiers have in BiGG, VMH, KEGG or MetaCyc, so a group may be only a fragment of its pathway.

1. Carboxylic Acid Dissociation
   Carbon dioxide + Water <-> Proton + Bicarbonate  (cytosol)
   Genes: WP_002381850.1

2. Allantoinase, EC 3.5.2.5
   Allantoin + Water -> Allantoate + Proton  (cytosol)
   Genes: BQ6123_RS12760

3. Carbamate kinase, EC 2.7.2.2
   ATP-energy + Carbon dioxide + Ammonium <-> ADP + Carbamoyl phosphate + 2 Proton  (cytosol)
   Genes: BQ6123_RS08840 or BQ6123_RS07415 or BQ6123_RS06375 or BQ6123_RS10740 or WP_002373405.1 or WP_075578675.1